phosphatidylcholine biosynthesis II in an organism or community that the file does not name
Subsystem of MAG4 (Sahak212/metabolic_models), a genome-scale metabolic model of an organism or community that the file does not name. It holds 4 reactions and 1 gene.

1. CDP-choline:1,2-diacyl-sn-glycerol cholinephosphotransferase, EC 2.7.8.2, 2.7.8.16
   CDPcholine + 1,2-Diacyl-sn-glycerol -> H+ + CMP + Lecithin  (cytosol)
   Genes: contig_4_1414451_1413489

2. CDP-choline:1-alkyl-2-acetylglycerol cholinephosphotransferase, EC 2.7.8.2, 2.7.8.16
   CDPcholine + 1-Alkyl-2-acetyl-sn-glycerol <-> H+ + CMP + 2-Acetyl-1-alkyl-sn-glycero-3-phosphocholine  (cytosol)
   Genes: contig_4_1414451_1413489

3. CMP-N-trimethyl-2-aminoethylphosphonate:1,2-diacylglycerol cholinephosphotransferase, EC 2.7.8.2, 2.7.8.16
   1,2-Diacyl-sn-glycerol + CMP-2-trimethylaminoethylphosphonate <-> H+ + CMP + Diacylglyceryl-2-trimethylaminoethylphosphonate  (cytosol)
   Genes: contig_4_1414451_1413489

4. rxn07266, EC 2.7.8.2, 2.7.8.16
   CDPcholine + 1-Alkyl-2-acylglycerol <-> H+ + CMP + 1-Radyl-2-acyl-sn-glycero-3-phosphocholine  (cytosol)
   Genes: contig_4_1414451_1413489